# Biosynthesis of secondary metabolites - Metallumcola ferriviriculae (part 1 of 2)
KEGG pathway dbc01110
Organism: Metallumcola ferriviriculae (Prokaryotes > Bacteria > Clostridia > Metallumcola)
The steps and any description are KEGG's general ones. This genome's genes are matched to them by orthology.
Only part of this genome's gene assignments is listed here.
Class: Pathway map

[Valine/isoleucine biosynthesis, pyruvate => valine / 2-oxobutanoate => isoleucine (module M00019, complete in this genome)]
1. Pyruvate <=> (S)-2-Acetolactate. (S)-2-Acetolactate + CO2 <=> 2 Pyruvate (R00226, EC 2.2.1.6). Catalysed by acetolactate synthase I/II/III large subunit: ilvB (MFMK1_000029); acetolactate synthase I/III small subunit: ilvN (MFMK1_000028), ilvN (MFMK1_000396).
2. (S)-2-Acetolactate <=> 3-Hydroxy-3-methyl-2-oxobutanoic acid (R05071, EC 1.1.1.86). Catalysed by ketol-acid reductoisomerase: ilvC (MFMK1_002825).
3. 3-Hydroxy-3-methyl-2-oxobutanoic acid <=> (R)-2,3-Dihydroxy-3-methylbutanoate. (R)-2,3-Dihydroxy-3-methylbutanoate + NADP+ <=> 3-Hydroxy-3-methyl-2-oxobutanoic acid + NADPH + H+ (R04440, EC 1.1.1.86). Catalysed by ketol-acid reductoisomerase: ilvC.
* Alternative to steps 2-3: (S)-2-Acetolactate => (R)-2,3-Dihydroxy-3-methylbutanoate. (R)-2,3-Dihydroxy-3-methylbutanoate + NADP+ <=> (S)-2-Acetolactate + NADPH + H+ (R04439, EC 1.1.1.86). Catalysed by ketol-acid reductoisomerase: ilvC.
4. (R)-2,3-Dihydroxy-3-methylbutanoate <=> 3-Methyl-2-oxobutanoic acid. (R)-2,3-Dihydroxy-3-methylbutanoate <=> 3-Methyl-2-oxobutanoic acid + H2O (R04441, EC 4.2.1.9). Catalysed by dihydroxy-acid dehydratase: ilvD (MFMK1_000030).
5. 3-Methyl-2-oxobutanoic acid <=> L-Valine. L-Valine + 2-Oxoglutarate <=> 3-Methyl-2-oxobutanoic acid + L-Glutamate (R01214, EC 2.6.1.42). Catalysed by branched-chain amino acid aminotransferase: ilvE (MFMK1_000031).
6. New starting compound: 2-Oxobutanoate <=> (S)-2-Aceto-2-hydroxybutanoate. Pyruvate + 2-Oxobutanoate <=> (S)-2-Aceto-2-hydroxybutanoate + CO2 (R08648, EC 2.2.1.6). Catalysed by acetolactate synthase I/II/III large subunit: ilvB; acetolactate synthase I/III small subunit: ilvN.
7. (S)-2-Aceto-2-hydroxybutanoate <=> (R)-3-Hydroxy-3-methyl-2-oxopentanoate (R05069, EC 1.1.1.86). Catalysed by ketol-acid reductoisomerase: ilvC.
8. (R)-3-Hydroxy-3-methyl-2-oxopentanoate <=> (R)-2,3-Dihydroxy-3-methylpentanoate. (R)-2,3-Dihydroxy-3-methylpentanoate + NADP+ <=> (R)-3-Hydroxy-3-methyl-2-oxopentanoate + NADPH + H+ (R05068, EC 1.1.1.86). Catalysed by ketol-acid reductoisomerase: ilvC.
9. (R)-2,3-Dihydroxy-3-methylpentanoate <=> (S)-3-Methyl-2-oxopentanoic acid. (R)-2,3-Dihydroxy-3-methylpentanoate <=> (S)-3-Methyl-2-oxopentanoic acid + H2O (R05070, EC 4.2.1.9). Catalysed by dihydroxy-acid dehydratase: ilvD.
10. (S)-3-Methyl-2-oxopentanoic acid <=> L-Isoleucine. L-Isoleucine + 2-Oxoglutarate <=> (S)-3-Methyl-2-oxopentanoic acid + L-Glutamate (R02199, EC 2.6.1.42). Catalysed by branched-chain amino acid aminotransferase: ilvE.

[Histidine biosynthesis, PRPP => histidine (module M00026, complete in this genome)]
1. 5-Phospho-alpha-D-ribose 1-diphosphate <=> 1-(5-Phospho-D-ribosyl)-ATP. 1-(5-Phospho-D-ribosyl)-ATP + Diphosphate <=> ATP + 5-Phospho-alpha-D-ribose 1-diphosphate (R01071, EC 2.4.2.17). Catalysed by ATP phosphoribosyltransferase: hisG (MFMK1_003322); ATP phosphoribosyltransferase regulatory subunit: hisZ (MFMK1_003323).
2. 1-(5-Phospho-D-ribosyl)-ATP <=> Phosphoribosyl-AMP. 1-(5-Phospho-D-ribosyl)-ATP + H2O <=> Phosphoribosyl-AMP + Diphosphate (R04035, EC 3.6.1.31). Catalysed by phosphoribosyl-AMP cyclohydrolase / phosphoribosyl-ATP pyrophosphohydrolase: hisIE (MFMK1_003316).
3. Phosphoribosyl-AMP <=> 5-(5-Phospho-D-ribosylaminoformimino)-1-(5-phosphoribosyl)-imidazole-4-carboxamide. Phosphoribosyl-AMP + H2O <=> 5-(5-Phospho-D-ribosylaminoformimino)-1-(5-phosphoribosyl)-imidazole-4-carboxamide (R04037, EC 3.5.4.19). Catalysed by phosphoribosyl-AMP cyclohydrolase / phosphoribosyl-ATP pyrophosphohydrolase: hisIE.
4. 5-(5-Phospho-D-ribosylaminoformimino)-1-(5-phosphoribosyl)-imidazole-4-carboxamide <=> N-(5'-Phospho-D-1'-ribulosylformimino)-5-amino-1-(5''-phospho-D-ribosyl)-4-imidazolecarboxamide (R04640, EC 5.3.1.16). Catalysed by phosphoribosylformimino-5-aminoimidazole carboxamide ribotide isomerase: hisA (MFMK1_003318).
5. N-(5'-Phospho-D-1'-ribulosylformimino)-5-amino-1-(5''-phospho-D-ribosyl)-4-imidazolecarboxamide <=> D-erythro-1-(Imidazol-4-yl)glycerol 3-phosphate. N-(5'-Phospho-D-1'-ribulosylformimino)-5-amino-1-(5''-phospho-D-ribosyl)-4-imidazolecarboxamide + L-Glutamine <=> D-erythro-1-(Imidazol-4-yl)glycerol 3-phosphate + 1-(5'-Phosphoribosyl)-5-amino-4-imidazolecarboxamide + L-Glutamate (R04558, EC 4.3.2.10). Catalysed by imidazole glycerol-phosphate synthase subunit HisF: hisF (MFMK1_003317); imidazole glycerol-phosphate synthase subunit HisH: hisH (MFMK1_003319).
6. D-erythro-1-(Imidazol-4-yl)glycerol 3-phosphate <=> 3-(Imidazol-4-yl)-2-oxopropyl phosphate. D-erythro-1-(Imidazol-4-yl)glycerol 3-phosphate <=> 3-(Imidazol-4-yl)-2-oxopropyl phosphate + H2O (R03457, EC 4.2.1.19). Catalysed by imidazoleglycerol-phosphate dehydratase: hisB (MFMK1_003320).
7. 3-(Imidazol-4-yl)-2-oxopropyl phosphate <=> L-Histidinol phosphate. L-Histidinol phosphate + 2-Oxoglutarate <=> 3-(Imidazol-4-yl)-2-oxopropyl phosphate + L-Glutamate (R03243, EC 2.6.1.9). Catalysed by histidinol-phosphate aminotransferase: hisC (MFMK1_001001).
8. L-Histidinol phosphate <=> L-Histidinol. L-Histidinol phosphate + H2O <=> L-Histidinol + Orthophosphate (R03013, EC 3.1.3.15). Catalysed by histidinol-phosphatase (PHP family): MFMK1_000381.
9. L-Histidinol <=> L-Histidinal. L-Histidinol + NAD+ <=> L-Histidinal + NADH + H+ (R03012, EC 1.1.1.23). Catalysed by histidinol dehydrogenase: hisD (MFMK1_003321).
10. L-Histidinal <=> L-Histidine. L-Histidinal + H2O + NAD+ <=> L-Histidine + NADH + H+ (R01163, EC 1.1.1.23). Catalysed by histidinol dehydrogenase: hisD.

[C5 isoprenoid biosynthesis, non-mevalonate pathway (module M00096, complete in this genome)]
1. D-Glyceraldehyde 3-phosphate + Pyruvate <=> 1-Deoxy-D-xylulose 5-phosphate. Pyruvate + D-Glyceraldehyde 3-phosphate <=> 1-Deoxy-D-xylulose 5-phosphate + CO2 (R05636, EC 2.2.1.7). Catalysed by 1-deoxy-D-xylulose-5-phosphate synthase: dxs (MFMK1_002917).
2. 1-Deoxy-D-xylulose 5-phosphate <=> 2-C-Methyl-D-erythritol 4-phosphate. Reaction R05688.
3. 2-C-Methyl-D-erythritol 4-phosphate <=> 4-(Cytidine 5'-diphospho)-2-C-methyl-D-erythritol. 2-C-Methyl-D-erythritol 4-phosphate + CTP <=> 4-(Cytidine 5'-diphospho)-2-C-methyl-D-erythritol + Diphosphate (R05633, EC 2.7.7.60). Catalysed by 2-C-methyl-D-erythritol 4-phosphate cytidylyltransferase: ispD (MFMK1_000152).
4. 4-(Cytidine 5'-diphospho)-2-C-methyl-D-erythritol <=> 2-Phospho-4-(cytidine 5'-diphospho)-2-C-methyl-D-erythritol. 4-(Cytidine 5'-diphospho)-2-C-methyl-D-erythritol + ATP <=> 2-Phospho-4-(cytidine 5'-diphospho)-2-C-methyl-D-erythritol + ADP (R05634, EC 2.7.1.148). Catalysed by 4-diphosphocytidyl-2-C-methyl-D-erythritol kinase: ispE (MFMK1_000235).
5. 2-Phospho-4-(cytidine 5'-diphospho)-2-C-methyl-D-erythritol <=> 2-C-Methyl-D-erythritol 2,4-cyclodiphosphate. 2-Phospho-4-(cytidine 5'-diphospho)-2-C-methyl-D-erythritol <=> 2-C-Methyl-D-erythritol 2,4-cyclodiphosphate + CMP (R05637, EC 4.6.1.12). Catalysed by 2-C-methyl-D-erythritol 2,4-cyclodiphosphate synthase: ispF (MFMK1_000151).
6. 2-C-Methyl-D-erythritol 2,4-cyclodiphosphate <=> 1-Hydroxy-2-methyl-2-butenyl 4-diphosphate. 2-C-Methyl-D-erythritol 2,4-cyclodiphosphate + 2 Reduced ferredoxin <=> 1-Hydroxy-2-methyl-2-butenyl 4-diphosphate + H2O + 2 Oxidized ferredoxin (R08689, EC 1.17.7.1). Catalysed by (E)-4-hydroxy-3-methylbut-2-enyl-diphosphate synthase: ispG (MFMK1_002082). Alternatively: 1-Hydroxy-2-methyl-2-butenyl 4-diphosphate + H2O + Oxidized flavodoxin <=> 2-C-Methyl-D-erythritol 2,4-cyclodiphosphate + Reduced flavodoxin (R10859, EC 1.17.7.3). Catalysed by (E)-4-hydroxy-3-methylbut-2-enyl-diphosphate synthase: ispG.
7. 1-Hydroxy-2-methyl-2-butenyl 4-diphosphate <=> Isopentenyl diphosphate. Reaction R05884.
8. Isopentenyl diphosphate <=> Dimethylallyl diphosphate (R01123, EC 5.3.3.2). Catalysed by isopentenyl-diphosphate Delta-isomerase: fni (MFMK1_002810).

[Shikimate pathway, phosphoenolpyruvate + erythrose-4P => chorismate (module M00022, complete in this genome)]
1. Phosphoenolpyruvate + D-Erythrose 4-phosphate <=> 2-Dehydro-3-deoxy-D-arabino-heptonate 7-phosphate. Phosphoenolpyruvate + D-Erythrose 4-phosphate + H2O <=> 2-Dehydro-3-deoxy-D-arabino-heptonate 7-phosphate + Orthophosphate (R01826, EC 2.5.1.54). Catalysed by 3-deoxy-7-phosphoheptulonate synthase: aroF (MFMK1_001666), aroF (MFMK1_002817).
2. 2-Dehydro-3-deoxy-D-arabino-heptonate 7-phosphate <=> 3-Dehydroquinate. 2-Dehydro-3-deoxy-D-arabino-heptonate 7-phosphate <=> 3-Dehydroquinate + Orthophosphate (R03083, EC 4.2.3.4). Catalysed by 3-dehydroquinate synthase: aroB (MFMK1_002975).
3. 3-Dehydroquinate <=> 3-Dehydroshikimate. 3-Dehydroquinate <=> 3-Dehydroshikimate + H2O (R03084, EC 4.2.1.10). Catalysed by 3-dehydroquinate dehydratase II: aroQ (MFMK1_002957).
4. 3-Dehydroshikimate <=> Shikimate. Shikimate + NADP+ <=> 3-Dehydroshikimate + NADPH + H+ (R02413, EC 1.1.1.25). Catalysed by shikimate dehydrogenase: aroE (MFMK1_002979).
5. Shikimate <=> Shikimate 3-phosphate. Reaction R02412.
6. Shikimate 3-phosphate <=> 5-O-(1-Carboxyvinyl)-3-phosphoshikimate. Phosphoenolpyruvate + Shikimate 3-phosphate <=> Orthophosphate + 5-O-(1-Carboxyvinyl)-3-phosphoshikimate (R03460, EC 2.5.1.19). Catalysed by 3-phosphoshikimate 1-carboxyvinyltransferase: aroA (MFMK1_002814).
7. 5-O-(1-Carboxyvinyl)-3-phosphoshikimate <=> Chorismate. 5-O-(1-Carboxyvinyl)-3-phosphoshikimate <=> Chorismate + Orthophosphate (R01714, EC 4.2.3.5). Catalysed by chorismate synthase: aroC (MFMK1_002977).

[Lysine biosynthesis, DAP aminotransferase pathway, aspartate => lysine (module M00527, complete in this genome)]
1. L-Aspartate <=> 4-Phospho-L-aspartate. Reaction R00480.
2. 4-Phospho-L-aspartate <=> L-Aspartate 4-semialdehyde. Reaction R02291.
3. L-Aspartate 4-semialdehyde <=> (2S,4S)-4-Hydroxy-2,3,4,5-tetrahydrodipicolinate. L-Aspartate 4-semialdehyde + Pyruvate <=> (2S,4S)-4-Hydroxy-2,3,4,5-tetrahydrodipicolinate + H2O (R10147, EC 4.3.3.7). Catalysed by 4-hydroxy-tetrahydrodipicolinate synthase: dapA (MFMK1_002155).
4. (2S,4S)-4-Hydroxy-2,3,4,5-tetrahydrodipicolinate <=> 2,3,4,5-Tetrahydrodipicolinate. 2,3,4,5-Tetrahydrodipicolinate + NAD+ + H2O <=> (2S,4S)-4-Hydroxy-2,3,4,5-tetrahydrodipicolinate + NADH + H+ (R04198, EC 1.17.1.8). Catalysed by 4-hydroxy-tetrahydrodipicolinate reductase: dapB (MFMK1_002150). Alternatively: 2,3,4,5-Tetrahydrodipicolinate + NADP+ + H2O <=> (2S,4S)-4-Hydroxy-2,3,4,5-tetrahydrodipicolinate + NADPH + H+ (R04199, EC 1.17.1.8). Catalysed by 4-hydroxy-tetrahydrodipicolinate reductase: dapB.
5. 2,3,4,5-Tetrahydrodipicolinate <=> LL-2,6-Diaminoheptanedioate. Reaction R07613.
6. LL-2,6-Diaminoheptanedioate <=> meso-2,6-Diaminoheptanedioate (R02735, EC 5.1.1.7). Catalysed by diaminopimelate epimerase: dapF (MFMK1_001896).
7. meso-2,6-Diaminoheptanedioate <=> L-Lysine. meso-2,6-Diaminoheptanedioate <=> L-Lysine + CO2 (R00451, EC 4.1.1.20). Catalysed by diaminopimelate decarboxylase: lysA (MFMK1_000166), lysA (MFMK1_002853).

[Tryptophan biosynthesis, chorismate => tryptophan (module M00023, complete in this genome)]
1. Chorismate <=> Anthranilate. Chorismate + Ammonia <=> Anthranilate + Pyruvate + H2O (R00985, EC 4.1.3.27). Catalysed by anthranilate synthase component II: MFMK1_000569, MFMK1_003207. Alternatively: Chorismate + L-Glutamine <=> Anthranilate + Pyruvate + L-Glutamate (R00986, EC 4.1.3.27). Catalysed by anthranilate synthase component II: MFMK1_000569, MFMK1_003207.
2. Anthranilate <=> N-(5-Phospho-D-ribosyl)anthranilate. Reaction R01073.
3. N-(5-Phospho-D-ribosyl)anthranilate <=> 1-(2-Carboxyphenylamino)-1-deoxy-D-ribulose 5-phosphate. Reaction R03509.
4. 1-(2-Carboxyphenylamino)-1-deoxy-D-ribulose 5-phosphate <=> Indoleglycerol phosphate. 1-(2-Carboxyphenylamino)-1-deoxy-D-ribulose 5-phosphate <=> Indoleglycerol phosphate + CO2 + H2O (R03508, EC 4.1.1.48). Catalysed by indole-3-glycerol phosphate synthase: trpC (MFMK1_000571).
5. Indoleglycerol phosphate <=> L-Tryptophan. L-Serine + Indoleglycerol phosphate <=> L-Tryptophan + D-Glyceraldehyde 3-phosphate + H2O (R02722, EC 4.2.1.20). Catalysed by tryptophan synthase alpha chain: trpA (MFMK1_000574); tryptophan synthase beta chain: trpB (MFMK1_000573).

[Leucine biosynthesis, 2-oxoisovalerate => 2-oxoisocaproate (module M00432, complete in this genome)]
1. 3-Methyl-2-oxobutanoic acid + Acetyl-CoA <=> alpha-Isopropylmalate. Reaction R01213.
2. alpha-Isopropylmalate <=> (2R,3S)-3-Isopropylmalate. alpha-Isopropylmalate <=> 2-Isopropylmaleate + H2O (R03968, EC 4.2.1.33). Catalysed by 3-isopropylmalate/(R)-2-methylmalate dehydratase large subunit: leuC (MFMK1_000025); 3-isopropylmalate/(R)-2-methylmalate dehydratase small subunit: leuD (MFMK1_000024), leuD (MFMK1_002473). Then: (2R,3S)-3-Isopropylmalate <=> 2-Isopropylmaleate + H2O (R04001, EC 4.2.1.33). Catalysed by 3-isopropylmalate/(R)-2-methylmalate dehydratase large subunit: leuC; 3-isopropylmalate/(R)-2-methylmalate dehydratase small subunit: leuD.
3. (2R,3S)-3-Isopropylmalate => 4-Methyl-2-oxopentanoate. (2R,3S)-3-Isopropylmalate + NAD+ <=> (2S)-2-Isopropyl-3-oxosuccinate + NADH + H+ (R04426, EC 1.1.1.85). Catalysed by 3-isopropylmalate dehydrogenase: leuB (MFMK1_000023). Then: 4-Methyl-2-oxopentanoate + CO2 <=> (2S)-2-Isopropyl-3-oxosuccinate (R01652). Non-enzymatic.

[dTDP-L-Rha biosynthesis, Glc-1P => dTDP-L-Rha (module M00793, complete in this genome)]
1. D-Glucose 1-phosphate <=> dTDP-glucose. dTTP + D-Glucose 1-phosphate <=> Diphosphate + dTDP-glucose (R02328, EC 2.7.7.24). Catalysed by glucose-1-phosphate thymidylyltransferase: rfbA (MFMK1_000686).
2. dTDP-glucose <=> dTDP-4-oxo-6-deoxy-D-glucose. dTDP-glucose <=> dTDP-4-oxo-6-deoxy-D-glucose + H2O (R06513, EC 4.2.1.46). Catalysed by dTDP-glucose 4,6-dehydratase: rfbB (MFMK1_000685).
3. dTDP-4-oxo-6-deoxy-D-glucose <=> dTDP-4-dehydro-beta-L-rhamnose. Reaction R06514.
4. dTDP-4-dehydro-beta-L-rhamnose <=> dTDP-L-rhamnose. dTDP-L-rhamnose + NADP+ <=> dTDP-4-dehydro-beta-L-rhamnose + NADPH + H+ (R02777, EC 1.1.1.133). Catalysed by dTDP-4-dehydrorhamnose reductase: rfbD (MFMK1_000684).

[Cysteine biosynthesis, serine => cysteine (module M00021, complete in this genome)]
1. L-Serine <=> O-Acetyl-L-serine. L-Serine + Acetyl-CoA <=> O-Acetyl-L-serine + CoA (R00586, EC 2.3.1.30). Catalysed by serine O-acetyltransferase: cysE (MFMK1_000149).
2. O-Acetyl-L-serine + Hydrogen sulfide <=> L-Cysteine. O-Acetyl-L-serine + Hydrogen sulfide <=> L-Cysteine + Acetate (R00897, EC 2.5.1.47). Catalysed by cysteine synthase: cysK (MFMK1_000995), cysK (MFMK1_002514), cysK (MFMK1_002779), cysK (MFMK1_003073).

[Heme biosynthesis, plants and bacteria, glutamate => heme (module M00121, partly present)]
1. L-Glutamate <=> L-Glutamyl-tRNA(Glu). Reaction R05578.
2. L-Glutamyl-tRNA(Glu) <=> (S)-4-Amino-5-oxopentanoate. L-Glutamyl-tRNA(Glu) + NADPH + H+ <=> (S)-4-Amino-5-oxopentanoate + tRNA(Glu) + NADP+ (R04109, EC 1.2.1.70). Catalysed by glutamyl-tRNA reductase: hemA (MFMK1_002375).
3. (S)-4-Amino-5-oxopentanoate <=> 5-Aminolevulinate. 5-Aminolevulinate <=> (S)-4-Amino-5-oxopentanoate (R02272, EC 5.4.3.8). Catalysed by glutamate-1-semialdehyde 2,1-aminomutase: hemL (MFMK1_002370).
4. 5-Aminolevulinate <=> Porphobilinogen. 2 5-Aminolevulinate <=> Porphobilinogen + 2 H2O (R00036, EC 4.2.1.24). Catalysed by porphobilinogen synthase: hemB (MFMK1_002372).
5. Porphobilinogen <=> Hydroxymethylbilane. 4 Porphobilinogen + H2O <=> Hydroxymethylbilane + 4 Ammonia (R00084, EC 2.5.1.61). Catalysed by hydroxymethylbilane synthase: hemC (MFMK1_002374).
6. Hydroxymethylbilane <=> Uroporphyrinogen III. Hydroxymethylbilane <=> Uroporphyrinogen III + H2O (R03165, EC 4.2.1.75). Catalysed by uroporphyrinogen III methyltransferase / synthase: cobA (MFMK1_002373).
7. Uroporphyrinogen III <=> Coproporphyrinogen III. Uroporphyrinogen III <=> Coproporphyrinogen III + 4 CO2 (R03197, EC 4.1.1.37). Catalysed by uroporphyrinogen decarboxylase: MFMK1_000403, hemE (MFMK1_001876).
8. Coproporphyrinogen III <=> Protoporphyrinogen IX. Reaction R03220 or R06895.
9. Protoporphyrinogen IX <=> Protoporphyrin. Protoporphyrinogen IX + 3 Oxygen <=> Protoporphyrin + 3 Hydrogen peroxide (R03222, EC 1.3.3.4). Catalysed by protoporphyrinogen/coproporphyrinogen III oxidase: hemG (MFMK1_001878).
10. Protoporphyrin <=> Heme. Protoporphyrin + Fe2+ <=> Heme + 2 H+ (R00310, EC 4.98.1.1). Catalysed by protoporphyrin/coproporphyrin ferrochelatase: hemH (MFMK1_001877).

[Pantothenate biosynthesis, valine/L-aspartate => pantothenate (module M00119, partly present)]
1. L-Valine <=> 3-Methyl-2-oxobutanoic acid. Reaction R01214 (ilvE), as in step 5 of module M00019.
2. 3-Methyl-2-oxobutanoic acid <=> 2-Dehydropantoate. 5,10-Methylenetetrahydrofolate + 3-Methyl-2-oxobutanoic acid + H2O <=> Tetrahydrofolate + 2-Dehydropantoate (R01226, EC 2.1.2.11). Catalysed by 3-methyl-2-oxobutanoate hydroxymethyltransferase: panB (MFMK1_000424), panB (MFMK1_001386), panB (MFMK1_002432).
3. 2-Dehydropantoate <=> (R)-Pantoate. Reaction R02472.
4. New starting compound: L-Aspartate <=> beta-Alanine. L-Aspartate <=> beta-Alanine + CO2 (R00489, EC 4.1.1.11). Catalysed by aspartate 1-decarboxylase: panD (MFMK1_000182).
5. (R)-Pantoate + beta-Alanine <=> Pantothenate. ATP + (R)-Pantoate + beta-Alanine <=> AMP + Diphosphate + Pantothenate (R02473, EC 6.3.2.1). Catalysed by pantoate--beta-alanine ligase: panC (MFMK1_000183).

[Phenylalanine biosynthesis, chorismate => phenylpyruvate => phenylalanine (module M00024, partly present)]
1. Chorismate <=> Prephenate (R01715, EC 5.4.99.5). Catalysed by chorismate mutase: aroH (MFMK1_002819).
2. Prephenate <=> Phenylpyruvate. Prephenate <=> Phenylpyruvate + H2O + CO2 (R01373, EC 4.2.1.51). Catalysed by prephenate dehydratase: pheA (MFMK1_002816).
3. Phenylpyruvate <=> L-Phenylalanine. L-Phenylalanine + 2-Oxoglutarate <=> Phenylpyruvate + L-Glutamate (R00694, EC 2.6.1.9). Catalysed by histidinol-phosphate aminotransferase: hisC.

[Ornithine-ammonia cycle (module M00978, partly present)]
1. Ammonia <=> L-Glutamine. Reaction R00253.
2. L-Glutamine <=> Carbamoyl phosphate. 2 ATP + L-Glutamine + HCO3- + H2O <=> 2 ADP + Orthophosphate + L-Glutamate + Carbamoyl phosphate (R00575, EC 6.3.5.5). Catalysed by carbamoyl-phosphate synthase large subunit: carB (MFMK1_000073), carB (MFMK1_001886); carbamoyl-phosphate synthase small subunit: carA (MFMK1_000074), carA (MFMK1_001885).
3. Carbamoyl phosphate <=> L-Citrulline. Carbamoyl phosphate + L-Ornithine <=> Orthophosphate + L-Citrulline (R01398, EC 2.1.3.3). Catalysed by ornithine carbamoyltransferase: argF (MFMK1_000072).
4. L-Citrulline <=> N-(L-Arginino)succinate. Reaction R01954.
5. N-(L-Arginino)succinate <=> L-Arginine. N-(L-Arginino)succinate <=> Fumarate + L-Arginine (R01086, EC 4.3.2.1). Catalysed by argininosuccinate lyase: argH (MFMK1_000070).
6. L-Arginine <=> CO2 + Ammonia. Reaction R13308.

[Further reactions]
* 3-Oxo-OPC8-CoA <=> OPC6-CoA. OPC6-CoA + Acetyl-CoA <=> CoA + 3-Oxo-OPC8-CoA (R07891, EC 2.3.1.16). Catalysed by acetyl-CoA acyltransferase: MFMK1_001231.
* 3-Oxo-OPC6-CoA <=> OPC4-CoA. OPC4-CoA + Acetyl-CoA <=> CoA + 3-Oxo-OPC6-CoA (R07895, EC 2.3.1.16). Catalysed by acetyl-CoA acyltransferase: MFMK1_001231.
* 3-Oxo-OPC4-CoA <=> (+)-7-Isojasmonic acid CoA. (+)-7-Isojasmonic acid CoA + Acetyl-CoA <=> CoA + 3-Oxo-OPC4-CoA (R07899, EC 2.3.1.16). Catalysed by acetyl-CoA acyltransferase: MFMK1_001231.
* Acetyl-CoA <=> Acetoacetyl-CoA. 2 Acetyl-CoA <=> CoA + Acetoacetyl-CoA (R00238, EC 2.3.1.16, 2.3.1.9). Catalysed by acetyl-CoA C-acetyltransferase: MFMK1_002126; acetyl-CoA acyltransferase: MFMK1_001231.
* (1R,6R)-6-Hydroxy-2-succinylcyclohexa-2,4-diene-1-carboxylate <=> 2-Succinylbenzoate. 2-Succinylbenzoate + H2O <=> (1R,6R)-6-Hydroxy-2-succinylcyclohexa-2,4-diene-1-carboxylate (R04031, EC 4.2.1.113). Catalysed by o-succinylbenzoate synthase: menC (MFMK1_001185).
* Glycolate + Oxygen <=> Glyoxylate + Hydrogen peroxide (R00475, EC 1.1.3.15). Catalysed by glycolate dehydrogenase FAD-linked subunit: MFMK1_000871, MFMK1_001391.
* Glycine <=> Ammonia. Glycine + Tetrahydrofolate + NAD+ <=> 5,10-Methylenetetrahydrofolate + Ammonia + CO2 + NADH + H+ (R01221, EC 1.4.1.27). Catalysed by glycine cleavage system P protein (glycine dehydrogenase) subunit 1: gcvPA (MFMK1_001853); dihydrolipoyl dehydrogenase: lpdA (MFMK1_001805); glycine cleavage system T protein (aminomethyltransferase): gcvT (MFMK1_001851); glycine cleavage system H protein: gcvH (MFMK1_001852), gcvH (MFMK1_003151).
* GTP <=> 2,5-Diamino-6-(5-phospho-D-ribosylamino)pyrimidin-4(3H)-one. GTP + 4 H2O <=> Formate + 2,5-Diamino-6-(5-phospho-D-ribosylamino)pyrimidin-4(3H)-one + 2 Orthophosphate (R00425, EC 3.5.4.25). Catalysed by 3,4-dihydroxy 2-butanone 4-phosphate synthase / GTP cyclohydrolase II: MFMK1_002792.
* 2,5-Diamino-6-(5-phospho-D-ribosylamino)pyrimidin-4(3H)-one <=> 5-Amino-6-(5'-phosphoribosylamino)uracil. 2,5-Diamino-6-(5-phospho-D-ribosylamino)pyrimidin-4(3H)-one + H2O <=> 5-Amino-6-(5'-phosphoribosylamino)uracil + Ammonia (R03459, EC 3.5.4.26). Catalysed by diaminohydroxyphosphoribosylaminopyrimidine deaminase / 5-amino-6-(5-phosphoribosylamino)uracil reductase: ribD (MFMK1_002794).
* 5-Amino-6-(5'-phosphoribosylamino)uracil <=> 5-Amino-6-(5'-phospho-D-ribitylamino)uracil. 5-Amino-6-(5'-phospho-D-ribitylamino)uracil + NADP+ <=> 5-Amino-6-(5'-phosphoribosylamino)uracil + NADPH + H+ (R03458, EC 1.1.1.193). Catalysed by diaminohydroxyphosphoribosylaminopyrimidine deaminase / 5-amino-6-(5-phosphoribosylamino)uracil reductase: ribD.
* D-Ribulose 5-phosphate <=> L-3,4-Dihydroxybutan-2-one 4-phosphate. D-Ribulose 5-phosphate <=> L-3,4-Dihydroxybutan-2-one 4-phosphate + Formate (R07281, EC 4.1.99.12). Catalysed by 3,4-dihydroxy 2-butanone 4-phosphate synthase / GTP cyclohydrolase II: MFMK1_002792.
* 5-Amino-6-(1-D-ribitylamino)uracil + L-3,4-Dihydroxybutan-2-one 4-phosphate <=> 6,7-Dimethyl-8-(D-ribityl)lumazine. 5-Amino-6-(1-D-ribitylamino)uracil + L-3,4-Dihydroxybutan-2-one 4-phosphate <=> 6,7-Dimethyl-8-(D-ribityl)lumazine + 2 H2O + Orthophosphate (R04457, EC 2.5.1.78). Catalysed by 6,7-dimethyl-8-ribityllumazine synthase: ribE (MFMK1_002791).
